One subsystem of Generated by homology with MetaCyc database (JunGeng/Microbiota-D3), a genome-scale metabolic model of Alistipes sp. HGB5: 4 reactions and 4 genes.

1. aspartate kinase;aspartokinase, EC 2.7.2.4
   ATP + L-aspartate → ADP + L-aspartyl-4-phosphate  (system)
   Genes: WP_009598666.1

2. aspartate semialdehyde dehydrogenase;aspartate-beta-semialdehyde dehydrogenase;aspartate-semialdehyde dehydrogenase, EC 1.2.1.11
   L-aspartate 4-semialdehyde + NADP+ + phosphate ⇌ L-aspartyl-4-phosphate + NADPH + H+  (system)
   Genes: WP_009598670.1

3. carboxyspermidine dehydrogenase, EC 1.5.1.43
   L-aspartate 4-semialdehyde + NADPH + H+ + putrescine → carboxyspermidine + NADP+ + H2O  (system)
   Genes: WP_009598219.1

4. carboxyspermidine decarboxylase
   carboxyspermidine + H+ → CO2 + spermidine  (system)
   Genes: WP_009598174.1
   Evidence: PMID 20534592

Genes: WP_009598666.1, WP_009598670.1, WP_009598219.1, WP_009598174.1

Subsystem: spermidine biosynthesis II